Tyrosine metabolism - Escherichia coli APEC O78 (APEC)
KEGG pathway ecoa00350
Organism: Escherichia coli APEC O78 (APEC) (Prokaryotes > Bacteria > Enterobacteria > Escherichia)
Derived from the reference map by orthology, which does not show that the pathway is active here.
Class: Metabolism > Amino acid metabolism

Homoprotocatechuate degradation, homoprotocatechuate => 2-oxohept-3-enedioate (module M00533, complete in this genome):
(1) 3,4-Dihydroxyphenylacetate <=> 2-Hydroxy-5-carboxymethylmuconate semialdehyde. 3,4-Dihydroxyphenylacetate + Oxygen <=> 2-Hydroxy-5-carboxymethylmuconate semialdehyde (R03303, EC 1.13.11.15). Catalysed by 3,4-dihydroxyphenylacetate 2,3-dioxygenase: APECO78_02910.
(2) 2-Hydroxy-5-carboxymethylmuconate semialdehyde <=> 5-Carboxymethyl-2-hydroxymuconate. 2-Hydroxy-5-carboxymethylmuconate semialdehyde + NAD+ + H2O <=> 5-Carboxymethyl-2-hydroxymuconate + NADH + H+ (R04418, EC 1.2.1.60). Catalysed by 5-carboxymethyl-2-hydroxymuconic-semialdehyde dehydrogenase: APECO78_02915.
(3) 5-Carboxymethyl-2-hydroxymuconate <=> 5-Carboxy-2-oxohept-3-enedioate (R04379, EC 5.3.3.10). Catalysed by 5-carboxymethyl-2-hydroxymuconate isomerase: APECO78_02905.
(4) 5-Carboxy-2-oxohept-3-enedioate => 2-Hydroxyhepta-2,4-dienedioate. 5-Carboxy-2-oxohept-3-enedioate <=> 2-Hydroxyhepta-2,4-dienedioate + CO2 (R04380, EC 4.1.1.68). Catalysed by 5-oxopent-3-ene-1,2,5-tricarboxylate decarboxylase / 2-hydroxyhepta-2,4-diene-1,7-dioate isomerase: APECO78_02920.
(5) 2-Hydroxyhepta-2,4-dienedioate <=> 2-Oxohept-3-enedioate. 2-Oxohept-3-enedioate <=> 2-Hydroxyhepta-2,4-dienedioate (R04134, EC 5.3.3.-). Catalysed by 5-oxopent-3-ene-1,2,5-tricarboxylate decarboxylase / 2-hydroxyhepta-2,4-diene-1,7-dioate isomerase: APECO78_02920.

Further reactions:
L-Tyrosine <=> 3-(4-Hydroxyphenyl)pyruvate. L-Tyrosine + 2-Oxoglutarate <=> 3-(4-Hydroxyphenyl)pyruvate + L-Glutamate (R00734, EC 2.6.1.1, 2.6.1.57, 2.6.1.9). Catalysed by aspartate aminotransferase: APECO78_08625; histidinol-phosphate aminotransferase: APECO78_13840; aromatic-amino-acid transaminase: APECO78_01180.
3,4-Dihydroxyphenylacetaldehyde => 3,4-Dihydroxyphenylacetate. 3,4-Dihydroxyphenylacetaldehyde + NAD+ + H2O <=> 3,4-Dihydroxyphenylacetate + NADH + H+ (R03300, EC 1.2.1.39). Catalysed by phenylacetaldehyde dehydrogenase: APECO78_10660.
Tyramine => 4-Hydroxyphenylacetaldehyde. Tyramine + H2O + Oxygen <=> 4-Hydroxyphenylacetaldehyde + Ammonia + Hydrogen peroxide (R02382, EC 1.4.3.21). Catalysed by primary-amine oxidase: tynA (APECO78_10665).
4-Hydroxyphenylacetaldehyde <=> 4-Hydroxyphenylacetate. 4-Hydroxyphenylacetaldehyde + NAD+ + H2O <=> 4-Hydroxyphenylacetate + NADH + H+ (R02695, EC 1.2.1.39). Catalysed by phenylacetaldehyde dehydrogenase: APECO78_10660.
4-Hydroxyphenylacetate => 3,4-Dihydroxyphenylacetate. 4-Hydroxyphenylacetate + Oxygen + NADH + H+ <=> 3,4-Dihydroxyphenylacetate + NAD+ + H2O (R02698, EC 1.14.14.9). Catalysed by 4-hydroxyphenylacetate 3-monooxygenase: APECO78_02880; flavin reductase (NADH): APECO78_02875.
2-Hydroxyhepta-2,4-dienedioate => 2,4-Dihydroxyhept-2-enedioate. 2-Hydroxyhepta-2,4-dienedioate + H2O <=> 2,4-Dihydroxyhept-2-enedioate (R06897, EC 4.2.1.-). Catalysed by 2-oxo-hept-3-ene-1,7-dioate hydratase: APECO78_02900.
2,4-Dihydroxyhept-2-enedioate => Succinate semialdehyde. Succinate semialdehyde + Pyruvate <=> 2,4-Dihydroxyhept-2-enedioate (R01647, EC 4.1.2.52). Catalysed by 4-hydroxy-2-oxoheptanedioate aldolase: APECO78_02895.
Succinate semialdehyde => Succinate. Succinate semialdehyde + NAD+ + H2O <=> Succinate + NADH + H+ (R00713, EC 1.2.1.16). Catalysed by succinate-semialdehyde dehydrogenase / glutarate-semialdehyde dehydrogenase: gabD (APECO78_16895).
Succinate semialdehyde => Succinate. Succinate semialdehyde + NADP+ + H2O <=> Succinate + NADPH + H+ (R00714, EC 1.2.1.16, 1.2.1.79). Catalysed by succinate-semialdehyde dehydrogenase / glutarate-semialdehyde dehydrogenase: gabD.
2-Oxohept-3-enedioate => 2,4-Dihydroxyhept-2-enedioate. 2-Oxohept-3-enedioate + H2O <=> 2,4-Dihydroxyhept-2-enedioate (R04132, EC 4.2.1.-). Catalysed by 2-oxo-hept-3-ene-1,7-dioate hydratase: APECO78_02900.
Dopamine => 3,4-Dihydroxyphenylacetaldehyde. Dopamine + H2O + Oxygen <=> 3,4-Dihydroxyphenylacetaldehyde + Ammonia + Hydrogen peroxide (R04300, EC 1.4.3.21). Catalysed by primary-amine oxidase: tynA.
3-Hydroxyphenylacetate => 3,4-Dihydroxyphenylacetate. 3-Hydroxyphenylacetate + Oxygen + NADH + H+ <=> 3,4-Dihydroxyphenylacetate + NAD+ + H2O (R03299, EC 1.14.14.9). Catalysed by 4-hydroxyphenylacetate 3-monooxygenase: APECO78_02880; flavin reductase (NADH): APECO78_02875.
(R)-3-(4-Hydroxyphenyl)lactate <=> 3-(4-Hydroxyphenyl)pyruvate. (R)-3-(4-Hydroxyphenyl)lactate + NAD+ <=> 3-(4-Hydroxyphenyl)pyruvate + NADH + H+ (R03337, EC 1.1.1.237). Catalysed by hydroxycarboxylate dehydrogenase B: APECO78_07675.
(R)-3-(4-Hydroxyphenyl)lactate <=> 3-(4-Hydroxyphenyl)pyruvate. (R)-3-(4-Hydroxyphenyl)lactate + NADP+ <=> 3-(4-Hydroxyphenyl)pyruvate + NADPH + H+ (R03339, EC 1.1.1.237). Catalysed by hydroxycarboxylate dehydrogenase B: APECO78_07675.
3,4-Dihydroxyphenylethyleneglycol <=> 3,4-Dihydroxymandelaldehyde. 3,4-Dihydroxyphenylethyleneglycol + NAD+ <=> 3,4-Dihydroxymandelaldehyde + NADH + H+ (R04880, EC 1.1.1.1). Catalysed by S-(hydroxymethyl)glutathione dehydrogenase / alcohol dehydrogenase: APECO78_05300; acetaldehyde dehydrogenase / alcohol dehydrogenase: APECO78_10065; alcohol dehydrogenase, propanol-preferring: APECO78_11115; alcohol dehydrogenase: APECO78_21765.

Compounds on the reference map, across all species:
Pyruvate; Succinate; L-Tyrosine; Fumarate; Phenol; Acetoacetate; Succinate semialdehyde; 3,4-Dihydroxy-L-phenylalanine; Tyramine; Hydroquinone; Homogentisate; L-Noradrenaline; 2,5-Dihydroxybenzoate; 4-Hydroxyphenylacetate; L-Adrenaline; 4-Coumarate; Dopaquinone; 4-Maleylacetoacetate; 3,5-Diiodo-L-tyrosine; 4-Fumarylacetoacetate; 3,4-Dihydroxyphenylacetate; 3-(4-Hydroxyphenyl)pyruvate; Maleic acid; L-Dopachrome; Thyroxine; Rosmarinate; Maleylpyruvate; N-Methyltyramine; Triiodothyronine; 3-Fumarylpyruvate; 3-Iodo-L-tyrosine; 2-Oxohept-3-enedioate; 4-Chlorophenylacetate; Dopamine; 4-Hydroxyphenylacetaldehyde; (R)-3-(4-Hydroxyphenyl)lactate; 3,4-Dihydroxyphenylacetaldehyde; 3-(3,4-Dihydroxyphenyl)pyruvate; 5-Carboxy-2-oxohept-3-enedioate; 5,6-Dihydroxyindole-2-carboxylate; 5-Carboxymethyl-2-hydroxymuconate; 3-Amino-3-(4-hydroxyphenyl)propanoate; 2-Hydroxy-5-carboxymethylmuconate semialdehyde; 4-(L-Alanin-3-yl)-2-hydroxy-cis,cis-muconate 6-semialdehyde; 5-(L-Alanin-3-yl)-2-hydroxy-cis,cis-muconate 6-semialdehyde; 4-Hydroxyphenylacetyl-CoA; 2-Hydroxy-3-(4-hydroxyphenyl)propenoate; 3,4-Dihydroxyphenylethyleneglycol; 3,4-Dihydroxymandelaldehyde; 5,6-Dihydroxyindole; Indole-5,6-quinone; 3,4-Dihydroxymandelate; 3-Methoxy-4-hydroxyphenylacetaldehyde; Homovanillate; 3-Methoxy-4-hydroxyphenylglycolaldehyde; 3-Methoxy-4-hydroxymandelate; Gentisate aldehyde; 3-Methoxytyramine; L-Metanephrine; L-Normetanephrine; 3-Hydroxyphenylacetate; 3-Methoxy-4-hydroxyphenylethyleneglycol; 4-Hydroxyphenylacetylglutamic acid; p-Hydroxyphenylacetylglycine; 2-Hydroxyhepta-2,4-dienedioate; 2-Carboxy-2,3-dihydro-5,6-dihydroxyindole; 4-Hydroxyphenylethanol; Salidroside; Stizolobate; Stizolobinate; Hordenine; 2,4-Dihydroxyhept-2-enedioate; 3,4-Dihydroxyphenylpropanoate; Cysteinyldopa; Phaeomelanin; Eumelanin; 5,6-Indolequinone-2-carboxylic acid; (R)-3-(3,4-Dihydroxyphenyl)lactate

Modules complete in this genome:
Homoprotocatechuate degradation, homoprotocatechuate => 2-oxohept-3-enedioate (M00533)

Related pathways:
Citrate cycle (TCA cycle); Phenylalanine metabolism; Phenylalanine, tyrosine and tryptophan biosynthesis; Pyruvate metabolism; Dioxin degradation; Butanoate metabolism
